382_genome (pavan-kumar-s/community_modelling): PWY-8184
Organism: an organism or community that the file does not name
3 reactions and 1 gene.

1. L-Leucine:2-oxoglutarate aminotransferase, EC 2.6.1.42
   2-Oxoglutarate + L-Leucine ⇌ L-Glutamate + 4MOP  (cytosol)
   Genes: NODE_1_2511953_2512837
   KEGG R01090; MetaNetX MNXR96229

2. L-Valine:2-oxoglutarate aminotransferase, EC 2.6.1.42
   2-Oxoglutarate + L-Valine ⇌ L-Glutamate + 3-Methyl-2-oxobutanoate  (cytosol)
   Genes: NODE_1_2511953_2512837
   KEGG R01214; MetaNetX MNXR96230

3. L-Isoleucine:2-oxoglutarate aminotransferase, EC 2.6.1.42
   2-Oxoglutarate + L-Isoleucine ⇌ L-Glutamate + 3MOP  (cytosol)
   Genes: NODE_1_2511953_2512837
   KEGG R02199; MetaNetX MNXR96228